One subsystem of SRR9275288.asm1 (Gibbons-Lab/2021_microbiome_course_data), a genome-scale metabolic model of an organism or community that the file does not name: 14 reactions.
The model file names no subsystems; reactions are grouped by the subsystem or pathway that their identifiers have in BiGG, VMH, KEGG or MetaCyc, so a group may be only a fragment of its pathway.

reaction | equation | compartment | EC | gene rule | PMID
1,4-alpha-D-glucan transport via diffusion (extracellular to periplasm) irreversible | 1,4-alpha-D-glucan [extracellular space] -> 1,4-alpha-D-glucan [periplasm] | several | 2.4.1.161 | - | -
2 5 diketo D gluconate transport via diffusion  extracellular to periplasm | 2,5-diketo-D-gluconate [extracellular space] <-> 2,5-diketo-D-gluconate [periplasm] | several | - | - | -
Ketogluconate transport via diffusion  extracellular to periplasm | 2-Dehydro-D-gluconate [extracellular space] <-> 2-Dehydro-D-gluconate [periplasm] | several | - | - | -
Benzyl alcohol transport via diffusion (extraorganism to periplasm) | Benzyl alcohol [periplasm] <-> Benzyl alcohol [extracellular space] | several | - | - | -
Benzoate transport via diffusion (extracellular to periplasm) | Benzoate [extracellular space] <-> Benzoate [periplasm] | several | - | - | -
L Carnosine transport via diffusion  extracellular to periplasm | L-Carnosine [extracellular space] <-> L-Carnosine [periplasm] | several | - | - | -
Co transport via diffusion (extracellular to periplasm) | Carbon monoxide [extracellular space] <-> Carbon monoxide [periplasm] | several | - | none (spontaneous) | -
Fe-enterobactin transport via ton system (extracellular) | Fe-enterobactin [extracellular space] + H+ [periplasm] -> Fe-enterobactin [periplasm] + H+ [cytosol] | several | - | - | -
Glutarate transport via diffusion  extracellular to periplasm | Glutarate [extracellular space] <-> Glutarate [periplasm] | several | - | - | -
MaltoseMaltotriose transport via diffusion (extracellular to periplasm) irreversible | Maltose [extracellular space] -> Maltose [periplasm] | several | - | - | -
R 3 Hydroxy acid transport diffusion C101  extracellular to periplasm | 3 Hydroxy 4Z decenic acid [periplasm] <-> 3 Hydroxy 4Z decenic acid [extracellular space] | several | - | - | -
Salmochelin S4 Fe III transport via ton system extracellular | H+ [periplasm] + Salmochelin-S4-Fe-III [extracellular space] -> H+ [cytosol] + Salmochelin-S4-Fe-III [periplasm] | several | - | - | -
Trinitrotoluene transport via diffusion  extracellular to periplasm  irreversible | 2 4 6 Trinitrotoluene [extracellular space] -> 2 4 6 Trinitrotoluene [periplasm] | several | - | - | -
Uridine transport via diffusion (extracellular to periplasm) | Uridine [extracellular space] <-> Uridine [periplasm] | several | - | - | -

Subsystem: Transport, Outer Membrane